Pathway: Peptidoglycan biosynthesis - Arthrobacter sp. 'calajunan' LS16
KEGG pathway arl00550
Organism: Arthrobacter sp. 'calajunan' LS16 (Prokaryotes > Bacteria > Actinomycetota > Arthrobacter)
Derived from the reference map by orthology, which does not show that the pathway is active here.
Only part of this genome's gene assignments is listed here.
Class: Metabolism > Glycan biosynthesis and metabolism

Reactions:
  UDP-N-acetyl-alpha-D-glucosamine => UDP-N-acetyl-3-(1-carboxyvinyl)-D-glucosamine. Phosphoenolpyruvate + UDP-N-acetyl-alpha-D-glucosamine <=> UDP-N-acetyl-3-(1-carboxyvinyl)-D-glucosamine + Orthophosphate (R00660, EC 2.5.1.7). Catalysed by UDP-N-acetylglucosamine 1-carboxyvinyltransferase: AFL94_07285.
  UDP-N-acetyl-3-(1-carboxyvinyl)-D-glucosamine => UDP-N-acetylmuramate. UDP-N-acetylmuramate + NAD+ <=> UDP-N-acetyl-3-(1-carboxyvinyl)-D-glucosamine + NADH + H+ (R03191, EC 1.3.1.98). Catalysed by UDP-N-acetylmuramate dehydrogenase: AFL94_12295.
  UDP-N-acetylmuramate => UDP-N-acetylmuramoyl-L-alanine. ATP + UDP-N-acetylmuramate + L-Alanine <=> ADP + Orthophosphate + UDP-N-acetylmuramoyl-L-alanine (R03193, EC 6.3.2.8). Catalysed by UDP-N-acetylmuramate--alanine ligase: AFL94_10880.
  UDP-N-acetylmuramoyl-L-alanine => UDP-N-acetylmuramoyl-L-alanyl-D-glutamate. ATP + UDP-N-acetylmuramoyl-L-alanine + D-Glutamate <=> ADP + Orthophosphate + UDP-N-acetylmuramoyl-L-alanyl-D-glutamate (R02783, EC 6.3.2.9). Catalysed by UDP-N-acetylmuramoylalanine--D-glutamate ligase: murD (AFL94_10895).
  UDP-N-acetylmuramoyl-L-alanyl-gamma-D-glutamyl-L-lysine + D-Alanyl-D-alanine => UDPMurNAc(oyl-L-Ala-D-gamma-Glu-L-Lys-D-Ala-D-Ala). ATP + UDP-N-acetylmuramoyl-L-alanyl-gamma-D-glutamyl-L-lysine + D-Alanyl-D-alanine <=> ADP + Orthophosphate + UDPMurNAc(oyl-L-Ala-D-gamma-Glu-L-Lys-D-Ala-D-Ala) (R04573, EC 6.3.2.10). Catalysed by UDP-N-acetylmuramoyl-tripeptide--D-alanyl-D-alanine ligase: AFL94_10905.
  UDPMurNAc(oyl-L-Ala-D-gamma-Glu-L-Lys-D-Ala-D-Ala) + di-trans,poly-cis-Undecaprenyl phosphate => MurAc(oyl-L-Ala-D-gamma-Glu-L-Lys-D-Ala-D-Ala)-diphospho-undecaprenol. UDPMurNAc(oyl-L-Ala-D-gamma-Glu-L-Lys-D-Ala-D-Ala) + di-trans,poly-cis-Undecaprenyl phosphate <=> UMP + MurAc(oyl-L-Ala-D-gamma-Glu-L-Lys-D-Ala-D-Ala)-diphospho-undecaprenol (R05629, EC 2.7.8.13). Catalysed by phospho-N-acetylmuramoyl-pentapeptide-transferase: AFL94_10900.
  MurAc(oyl-L-Ala-D-gamma-Glu-L-Lys-D-Ala-D-Ala)-diphospho-undecaprenol => Undecaprenyl-diphospho-N-acetylmuramoyl-(N-acetylglucosamine)-L-alanyl-gamma-D-glutamyl-L-lysyl-D-alanyl-D-alanine. MurAc(oyl-L-Ala-D-gamma-Glu-L-Lys-D-Ala-D-Ala)-diphospho-undecaprenol + UDP-N-acetyl-alpha-D-glucosamine <=> Undecaprenyl-diphospho-N-acetylmuramoyl-(N-acetylglucosamine)-L-alanyl-gamma-D-glutamyl-L-lysyl-D-alanyl-D-alanine + UDP (R05662, EC 2.4.1.227). Catalysed by UDP-N-acetylglucosamine--N-acetylmuramyl-(pentapeptide) pyrophosphoryl-undecaprenol N-acetylglucosamine transferase: AFL94_10885.
  UDP-N-acetylmuramoyl-L-alanyl-D-glutamate => UDP-N-acetylmuramoyl-L-alanyl-gamma-D-glutamyl-meso-2,6-diaminopimelate. ATP + UDP-N-acetylmuramoyl-L-alanyl-D-glutamate + meso-2,6-Diaminoheptanedioate <=> ADP + Orthophosphate + UDP-N-acetylmuramoyl-L-alanyl-gamma-D-glutamyl-meso-2,6-diaminopimelate (R02788, EC 6.3.2.13). Catalysed by UDP-N-acetylmuramoyl-L-alanyl-D-glutamate--2,6-diaminopimelate ligase: AFL94_10910.
  UDP-N-acetylmuramoyl-L-alanyl-gamma-D-glutamyl-meso-2,6-diaminopimelate + D-Alanyl-D-alanine => UDP-N-acetylmuramoyl-L-alanyl-D-glutamyl-6-carboxy-L-lysyl-D-alanyl-D-alanine. ATP + UDP-N-acetylmuramoyl-L-alanyl-gamma-D-glutamyl-meso-2,6-diaminopimelate + D-Alanyl-D-alanine <=> ADP + Orthophosphate + UDP-N-acetylmuramoyl-L-alanyl-D-glutamyl-6-carboxy-L-lysyl-D-alanyl-D-alanine (R04617, EC 6.3.2.10). Catalysed by UDP-N-acetylmuramoyl-tripeptide--D-alanyl-D-alanine ligase: AFL94_10905.
  UDP-N-acetylmuramoyl-L-alanyl-D-glutamyl-6-carboxy-L-lysyl-D-alanyl-D-alanine + di-trans,poly-cis-Undecaprenyl phosphate => Undecaprenyl-diphospho-N-acetylmuramoyl-L-alanyl-D-glutamyl-meso-2,6-diaminopimeloyl-D-alanyl-D-alanine. UDP-N-acetylmuramoyl-L-alanyl-D-glutamyl-6-carboxy-L-lysyl-D-alanyl-D-alanine + di-trans,poly-cis-Undecaprenyl phosphate <=> UMP + Undecaprenyl-diphospho-N-acetylmuramoyl-L-alanyl-D-glutamyl-meso-2,6-diaminopimeloyl-D-alanyl-D-alanine (R05630, EC 2.7.8.13). Catalysed by phospho-N-acetylmuramoyl-pentapeptide-transferase: AFL94_10900.
  Undecaprenyl-diphospho-N-acetylmuramoyl-L-alanyl-D-glutamyl-meso-2,6-diaminopimeloyl-D-alanyl-D-alanine => Undecaprenyl-diphospho-N-acetylmuramoyl-(N-acetylglucosamine)-L-alanyl-D-glutamyl-meso-2,6-diaminopimeloyl-D-alanyl-D-alanine. Undecaprenyl-diphospho-N-acetylmuramoyl-L-alanyl-D-glutamyl-meso-2,6-diaminopimeloyl-D-alanyl-D-alanine + UDP-N-acetyl-alpha-D-glucosamine <=> Undecaprenyl-diphospho-N-acetylmuramoyl-(N-acetylglucosamine)-L-alanyl-D-glutamyl-meso-2,6-diaminopimeloyl-D-alanyl-D-alanine + UDP (R05032, EC 2.4.1.227). Catalysed by UDP-N-acetylglucosamine--N-acetylmuramyl-(pentapeptide) pyrophosphoryl-undecaprenol N-acetylglucosamine transferase: AFL94_10885.
  UDP-N-acetyl-3-(1-carboxyvinyl)-D-glucosamine => UDP-N-acetylmuramate. UDP-N-acetylmuramate + NADP+ <=> UDP-N-acetyl-3-(1-carboxyvinyl)-D-glucosamine + NADPH + H+ (R03192, EC 1.3.1.98). Catalysed by UDP-N-acetylmuramate dehydrogenase: AFL94_12295.
  D-Alanine <=> D-Alanyl-D-alanine. ATP + 2 D-Alanine <=> ADP + Orthophosphate + D-Alanyl-D-alanine (R01150, EC 6.3.2.4). Catalysed by D-alanine-D-alanine ligase: AFL94_07300.
  trans,trans-Farnesyl diphosphate => di-trans,poly-cis-Undecaprenyl diphosphate. trans,trans-Farnesyl diphosphate + 8 Isopentenyl diphosphate <=> di-trans,poly-cis-Undecaprenyl diphosphate + 8 Diphosphate (R06447, EC 2.5.1.31). Catalysed by undecaprenyl diphosphate synthase: AFL94_08425.
  di-trans,poly-cis-Undecaprenyl diphosphate => di-trans,poly-cis-Undecaprenyl phosphate. di-trans,poly-cis-Undecaprenyl diphosphate + H2O <=> di-trans,poly-cis-Undecaprenyl phosphate + Orthophosphate (R05627, EC 3.6.1.27). Catalysed by undecaprenyl-diphosphatase: AFL94_08185.

Other genes on the map:
  AFL94_10915: penicillin-binding protein [K03587; EC 3.4.16.4]
  AFL94_00370: hypothetical protein [K07259; EC 3.4.16.4, 3.4.21.-]
